One subsystem of AGORA2 Enterococcus faecalis SF6375, a genome-scale metabolic model of Enterococcus faecalis SF6375, version 2.01: 12 reactions and 6 genes.

1. 1-deoxy-D-xylulose 5-phosphate synthase, EC 4.1.3.37
   Glyceraldehyde 3-phosphate + H+ + Pyruvate → CO2 + 1-deoxy-D-xylulose 5-phosphate  (cytosol)
   MetaNetX MNXR55306

2. 1-deoxy-D-xylulose reductoisomerase, EC 1.1.1.267
   1-deoxy-D-xylulose 5-phosphate + H+ + NADPH → 2-C-methyl-D-erythritol 4-phosphate + NADP+  (cytosol)

3. 2-C-methyl-D-erythritol 4-phosphate cytidylyltransferase, EC 2.7.7.60
   2-C-methyl-D-erythritol 4-phosphate + CTP + H+ → 4-(cytidine 5-diphospho)-2-C-methyl-D-erythritol + Diphosphate  (cytosol)
   Genes: WM1_RS13350
   MetaNetX MNXR69431

4. 4-(cytidine 5-diphospho)-2-C-methyl-D-erythritol kinase, EC 2.7.1.148
   4-(cytidine 5-diphospho)-2-C-methyl-D-erythritol + ATP → 2-phospho-4-(cytidine 5-diphospho)-2-C-methyl-D-erythritol + ADP + H+  (cytosol)
   Genes: WM1_RS04930
   MetaNetX MNXR1102

5. 2-C-methyl-D-erythritol 2,4-cyclodiphosphate synthase, EC 4.6.1.12
   2-phospho-4-(cytidine 5-diphospho)-2-C-methyl-D-erythritol → 2-C-methyl-D-erythritol 2,4-cyclodiphosphate + CMP  (cytosol)
   Genes: WM1_RS04885
   MetaNetX MNXR3474

6. 2C-methyl-D-erythritol 2,4 cyclodiphosphate dehydratase, EC 1.17.7.1
   2-C-methyl-D-erythritol 2,4-cyclodiphosphate + NADH → 1-hydroxy-2-methyl-2-(E)-butenyl 4-diphosphate + H2O + NAD+  (cytosol)
   MetaNetX MNXR55700

7. 1-hydroxy-2-methyl-2-(E)-butenyl 4-diphosphate reductase (dmpp), EC 1.17.1.2
   1-hydroxy-2-methyl-2-(E)-butenyl 4-diphosphate + H+ + NADH → Dimethylallyl diphosphate + H2O + NAD+  (cytosol)
   MetaNetX MNXR68731

8. geranylgeranyltranstransferase, EC 2.5.1.81
   2-trans,6-trans,10-trans-geranylgeranyl diphosphate(3-) + Isopentenyl diphosphate → all-trans-Pentaprenyl diphosphate + Diphosphate  (cytosol)
   Genes: (WM1_RS13090 or WM1_RS19735) or WM1_RS19730
   MetaNetX MNXR71442

9. trans-pentaprenyltranstransferase, EC 2.5.1.90
   Isopentenyl diphosphate + all-trans-Pentaprenyl diphosphate → all-trans-Hexaprenyl diphosphate + Diphosphate  (cytosol)
   Genes: (WM1_RS13090 or WM1_RS19735) or WM1_RS19730
   MetaNetX MNXR74519

10. trans-hexaprenyltranstransferase, EC 2.5.1.30
   all-trans-Hexaprenyl diphosphate + Isopentenyl diphosphate → all-trans-Heptaprenyl diphosphate + Diphosphate  (cytosol)
   Genes: (WM1_RS13090 or WM1_RS19735) and WM1_RS19730
   MetaNetX MNXR69238

11. all-trans-Heptaprenyltransferase, EC 2.5.1.90
   all-trans-Heptaprenyl diphosphate + Isopentenyl diphosphate → all-trans-Octaprenyl diphosphate + Diphosphate  (cytosol)
   MetaNetX MNXR74518

12. prenyl transferase, EC 2.5.1.30
   Farnesyl diphosphate + 4 Isopentenyl diphosphate → all-trans-Heptaprenyl diphosphate + 4 Diphosphate  (cytosol)

Genes: WM1_RS04930, WM1_RS13090, WM1_RS19735, WM1_RS19730, WM1_RS04885, WM1_RS13350

Subsystem: Terpenoid backbone biosynthesis